Iron uptake and metabolism in an organism or community that the file does not name
Subsystem of CP069317 (sDiegoMart/coralme), a genome-scale metabolic model of an organism or community that the file does not name. It holds 9 reactions and 10 genes.
The model file names no subsystems; reactions are grouped by the subsystem or pathway that their identifiers have in BiGG, VMH, KEGG or MetaCyc, so a group may be only a fragment of its pathway.

reaction | equation | compartment | EC | gene rule | PMID
Flavodoxin reductase (NADPH) | Nicotinamide adenine dinucleotide phosphate - reduced + 2 Flavodoxin semi oxidized => H+ + Nicotinamide adenine dinucleotide phosphate + 2 Flavodoxin reduced | cytosol | 1.18.1.2 | G_PA14_20140 and G_PA14_19660 | -
L ornithine 5 monooxygenase | O2 + Nicotinamide adenine dinucleotide - reduced + Ornithine => H2O + Nicotinamide adenine dinucleotide + N5 hydroxyL ornithine | cytosol | 1.13.12.- | G_PA14_33810 | -
Pyoverdine maduration I | Ferribactin Pputida KT2440 specific => Pyoverdine precursor I | periplasm | - | G_PA14_33720 and G_PA14_33710 and G_PA14_33740 | -
Pyoverdine maduration 2 | Pyoverdine precursor I => Pyoverdine P putida specific | periplasm | - | G_PA14_33730 | -
Ferredoxin oxidoreductase | H+ + Nicotinamide adenine dinucleotide phosphate + 2 Ferredoxin oxided form 2Fe 2S <=> Nicotinamide adenine dinucleotide phosphate - reduced + 2 Ferredoxin oxided form 2Fe 2S | cytosol | 1.18.1.2 | G_PA14_14800 and G_PA14_61060 | -
Ferredoxin oxidoreductase | H+ + Nicotinamide adenine dinucleotide + 2 Ferredoxin oxided form 2Fe 2S <=> Nicotinamide adenine dinucleotide - reduced + 2 Ferredoxin oxided form 2Fe 2S | cytosol | 1.18.1.2 | G_PA14_14800 and G_PA14_61060 | -
Ferric dicitrate chelation | 2 Citrate + Fe3+ <=> Fe(III)dicitrate | cytosol | - | G_PA_s0001 | -
Ferric dicitrate reductase  frxr 22 | Ferredoxin oxided form 2Fe 2S + Fe(III)dicitrate => 2 Citrate + Fe2+ + Ferredoxin oxided form 2Fe 2S | cytosol | 1.18.1.2 | G_PA14_14800 and G_PA14_61060 | -
Ferric dicitrate reductase  fmn | Reduced FMN + 2 Fe(III)dicitrate => 2 H+ + 4 Citrate + FMN + 2 Fe2+ | cytosol | 1.18.1.2 | G_PA14_20140 or G_PA14_61060 | -